Fatty acid biosynthesis in Streptococcus agalactiae CJB111
Subsystem of AGORA2 Streptococcus agalactiae CJB111, a genome-scale metabolic model of Streptococcus agalactiae CJB111, version 2.01. It holds 3 reactions and 1 gene.

1. 3-Hydroxy-OPC4-CoA :NAD+ Oxidoreductase
   3-Hydroxy-OPC4-CoA + NAD+ <=> 3-Oxo-OPC4-CoA + H+ + NADH  (cytosol)
   Genes: SAM_RS04395

2. 3-Hydroxy-OPC6-CoA:NAD+ Oxidoreductase
   3-Hydroxy-OPC6-CoA + NAD+ <=> 3-Oxo-OPC6-CoA + H+ + NADH  (cytosol)
   Genes: SAM_RS04395

3. 3-Hydroxy-OPC8-CoA:NAD+ Oxidoreductase
   3-Hydroxy-OPC8-CoA + NAD+ <=> 3-Oxo-OPC8-CoA + H+ + NADH  (cytosol)
   Genes: SAM_RS04395